# Cardiolipin Biosynthesis CL(i-13:0/a-17:0/i-14:0/i-16:0)[rac] (PW577907)

Organism: Bos taurus
Category: Metabolic
Propagated by homology from PW374176

## Reactions among these elements
1. Dihydroxyacetone phosphate + NADH => Glycerol 3-phosphate + NAD; enzyme: Glycerol-3-phosphate dehydrogenase [NAD(+)], cytoplasmic (GPD1)
2. Isotridecanoyl-CoA + Glycerol 3-phosphate => Coenzyme A + LysoPA(i-13:0/0:0); enzyme: Glycerol-3-phosphate acyltransferase
3. LysoPA(i-13:0/0:0) + Anteisoheptadecanoyl-CoA => PA(i-13:0/a-17:0) + Coenzyme A; enzyme: 1-Acyl-sn-glycerol-3-phosphate acyltransferase epsilon
4. Cytidine triphosphate + PA(i-13:0/a-17:0) => Pyrophosphate + CDP-DG(i-13:0/a-17:0); enzyme: Phosphatidate cytidylyltransferase 2
5. CDP-DG(i-13:0/a-17:0) + Glycerol 3-phosphate => PGP(i-13:0/a-17:0) + Cytidine monophosphate; enzyme: CDP-diacylglycerol--glycerol-3-phosphate 3-phosphatidyltransferase, mitochondrial

## Proteins
Glycerol-3-phosphate dehydrogenase [NAD(+)], cytoplasmic (GPD1, Q5EA88); Glycerol-3-phosphate dehydrogenase [NAD(+)], cytoplasmic (GPD1, Q2HJE6); Phosphatidate cytidylyltransferase 2 (CDS2, A0JNC1); CDP-diacylglycerol--glycerol-3-phosphate 3-phosphatidyltransferase, mitochondrial (PGS1, Q2KJ28); Glycerol-3-phosphate acyltransferase; 1-Acyl-sn-glycerol-3-phosphate acyltransferase epsilon; Phosphatidylglycerophosphatase and protein-tyrosine phosphatase 1; Cardiolipin synthase

## Genes in the diagram
GPAM, AGPAT4, PTPMT1, CRLS1

## Metabolites
Anteisoheptadecanoyl-CoA; CDP-DG(i-13:0/a-17:0); CDP-DG(i-14:0/i-16:0); Coenzyme A; Cytidine monophosphate; Cytidine triphosphate; Dihydroxyacetone phosphate; Glycerol 3-phosphate; Hydrogen Ion; Isotridecanoyl-CoA; LysoPA(i-13:0/0:0); NAD; NADH; PA(i-13:0/a-17:0); PG(16:0/16:0); PGP(i-13:0/a-17:0); Phosphate; Pyrophosphate; Water

## Summary
Cardiolipin (CL) is an important component of the inner mitochondrial membrane where it constitutes about 20% of the total lipid composition. It is essential for the optimal function of numerous enzymes that are involved in mitochondrial energy metabolism (Wikipedia). Cardiolipin biosynthesis occurs mainly in the mitochondria, but there also exists an alternative synthesis route for CDP-diacylglycerol that takes place in the endoplasmic reticulum. This second route may supplement this pathway. All membrane-localized enzymes are coloured dark green in the image. First, dihydroxyacetone phosphate (or glycerone phosphate) from glycolysis is used by the cytosolic enzyme glycerol-3-phosphate dehydrogenase [NAD(+)] to synthesize sn-glycerol 3-phosphate. Second, the mitochondrial outer membrane enzyme glycerol-3-phosphate acyltransferase esterifies an acyl-group to the sn-1 position of sn-glycerol 3-phosphate to form 1-acyl-sn-glycerol 3-phosphate (lysophosphatidic acid or LPA). Third, the enzyme 1-acyl-sn-glycerol-3-phosphate acyltransferase converts LPA into phosphatidic acid (PA or 1,2-diacyl-sn-glycerol 3-phosphate) by esterifying an acyl-group to the sn-2 position of the glycerol backbone. PA is then transferred to the inner mitochondrial membrane to continue cardiolipin synthesis. Fourth, magnesium-dependent phosphatidate cytidylyltransferase catalyzes the conversion of PA into CDP-diacylglycerol. Fifth, CDP-diacylglycerol--glycerol-3-phosphate 3-phosphatidyltransferase synthesizes phosphatidylglycerophosphate (PGP). Sixth, phosphatidylglycerophosphatase and protein-tyrosine phosphatase dephosphorylates PGP to form phosphatidylglycerol (PG). Last, cardiolipin synthase catalyzes the synthesis of cardiolipin by transferring a phosphatidyl group from a second CDP-diacylglycerol to PG. It requires a divalent metal cation cofactor.